poly(ribitol phosphate) wall teichoic acid biosynthesis I (B. subtilis) in an organism or community that the file does not name
Subsystem of GCA_000011065.1 (dienerlab/2026_strain_course), a genome-scale metabolic model of an organism or community that the file does not name. It holds 4 reactions and 7 genes.

reaction | equation | compartment | EC | gene rule | PMID
ATP phosphohydrolase (protein-secreting) | H2O + ATP → H+ + ADP + Phosphate | cytosol | 7.1.2.2 | AE015928_1_1334 or AE015928_1_737 or AE015928_1_119 or AE015928_1_1326 or AE015928_1_823 | -
UDP-N-acetyl-D-glucosamine 2-epimerase | H2O + UDP-N-acetylglucosamine → UDP + N-Acetyl-D-mannosamine | cytosol | 5.1.3.14 | - | -
UDP-N-acetyl-D-glucosamine 2-epimerase | UDP-N-acetylglucosamine ⇌ UDP-N-acetyl-D-mannosamine | cytosol | 5.1.3.14 | AE015928_1_3010 or AE015928_1_610 | -
N-acetyl-D-mannosamine N-acetylmannosaminohydrolase | H2O + UDP-N-acetyl-D-mannosamine → UDP + N-Acetyl-D-mannosamine | cytosol | 5.1.3.14 | AE015928_1_3010 or AE015928_1_610 | -